Pathway: Nucleotide excision repair - Vibrio cholerae O1 IEC224
KEGG pathway vci03420
Organism: Vibrio cholerae O1 IEC224 (Prokaryotes > Bacteria > other Gammaproteobacteria > Vibrio)
The steps and any description are KEGG's general ones. This genome's genes are matched to them by orthology.
Class: Genetic Information Processing > Replication and repair

Genes:
* O3Y_09140: transcription-repair coupling factor [K03723; EC 5.6.2.4]
* uvrA (O3Y_01815): excinuclease ABC subunit A [K03701]
* O3Y_04730: excinuclease ABC subunit B [K03702]
* uvrC (O3Y_05670): excinuclease ABC subunit C [K03703]
* uvrD (O3Y_00870): DNA-dependent helicase II [K03657; EC 5.6.2.4]
* O3Y_00490: DNA polymerase I [K02335; EC 2.7.7.7]
* ligA (O3Y_04510): NAD-dependent DNA ligase LigA [K01972; EC 6.5.1.2]
